Cardiolipin Biosynthesis CL(12:0/i-16:0/i-17:0/a-25:0) (SMP0194322)

Organism: Homo sapiens
Category: Metabolite Pathway / Metabolic

Summary:
Cardiolipin (CL) is an important component of the inner mitochondrial membrane where it constitutes about 20% of the total lipid composition. It is essential for the optimal function of numerous enzymes that are involved in mitochondrial energy metabolism (Wikipedia). Cardiolipin biosynthesis occurs mainly in the mitochondria, but there also exists an alternative synthesis route for CDP-diacylglycerol that takes place in the endoplasmic reticulum. This second route may supplement this pathway. All membrane-localized enzymes are coloured dark green in the image. First, dihydroxyacetone phosphate (or glycerone phosphate) from glycolysis is used by the cytosolic enzyme glycerol-3-phosphate dehydrogenase [NAD(+)] to synthesize sn-glycerol 3-phosphate. Second, the mitochondrial outer membrane enzyme glycerol-3-phosphate acyltransferase esterifies an acyl-group to the sn-1 position of sn-glycerol 3-phosphate to form 1-acyl-sn-glycerol 3-phosphate (lysophosphatidic acid or LPA). Third, the enzyme 1-acyl-sn-glycerol-3-phosphate acyltransferase converts LPA into phosphatidic acid (PA or 1,2-diacyl-sn-glycerol 3-phosphate) by esterifying an acyl-group to the sn-2 position of the glycerol backbone. PA is then transferred to the inner mitochondrial membrane to continue cardiolipin synthesis. Fourth, magnesium-dependent phosphatidate cytidylyltransferase catalyzes the conversion of PA into CDP-diacylglycerol. Fifth, CDP-diacylglycerol--glycerol-3-phosphate 3-phosphatidyltransferase synthesizes phosphatidylglycerophosphate (PGP). Sixth, phosphatidylglycerophosphatase and protein-tyrosine phosphatase dephosphorylates PGP to form phosphatidylglycerol (PG). Last, cardiolipin synthase catalyzes the synthesis of cardiolipin by transferring a phosphatidyl group from a second CDP-diacylglycerol to PG. It requires a divalent metal cation cofactor.

Proteins:
Glycerol-3-phosphate dehydrogenase [NAD(+)], cytoplasmic (GPD1, P21695); 1-Acyl-sn-glycerol-3-phosphate acyltransferase epsilon (AGPAT5, Q9NUQ2); Phosphatidate cytidylyltransferase 2 (CDS2, O95674); CDP-diacylglycerol--glycerol-3-phosphate 3-phosphatidyltransferase, mitochondrial (PGS1, Q32NB8); Phosphatidylglycerophosphatase and protein-tyrosine phosphatase 1 (PTPMT1, Q8WUK0); Cardiolipin synthase (CRLS1, Q9UJA2); Glycerol-3-phosphate acyltransferase

Genes in the diagram:
GPAM

Metabolites:
CDP-DG(i-17:0/a-25:0); Coenzyme A; Cytidine monophosphate; Cytidine triphosphate; Dihydroxyacetone phosphate; Glycerol 3-phosphate; Hydrogen Ion; Isohexadecanoyl-CoA; Lauroyl-CoA; LysoPA(12:0/0:0); NAD; NADH; PG(16:0/16:0); Phosphate; Pyrophosphate; Water

Reactions among these elements:
1. Dihydroxyacetone phosphate + NADH => Glycerol 3-phosphate + NAD; catalyst: Glycerol-3-phosphate dehydrogenase [NAD(+)], cytoplasmic (GPD1)
2. Lauroyl-CoA + Glycerol 3-phosphate => Coenzyme A + LysoPA(12:0/0:0); catalyst: Glycerol-3-phosphate acyltransferase (GPAM), glycerol-3-phosphate acyltransferase

References:
PMID 16678169, PMID 21173190, PMID 22409430, PMID 18238778, PMID 24549054, PMID 7772607, PMID 14702039, PMID 17974005